ethanolamine utilization in an organism or community that the file does not name
Subsystem of E_rectale_ATCC33656 (cumbof/muODE), a genome-scale metabolic model of an organism or community that the file does not name. It holds 21 reactions and 7 genes.

reaction | equation | compartment | EC | gene rule | PMID
rxn00173_c0: acetyl-CoA:phosphate acetyltransferase | Phosphate + Acetyl-CoA ⇌ CoA + Acetylphosphate | cytosol | 2.3.1.8 | NC_012781_1_1255 | -
rxn00225_c0: ATP:acetate phosphotransferase | ATP + Acetate ⇌ ADP + Acetylphosphate | cytosol | 2.7.2.1 | NC_012781_1_1303 | -
rxn00543_c0: Ethanol:NAD+ oxidoreductase | NAD + Ethanol ⇌ H+ + NADH + Acetaldehyde | cytosol | 1.1.1.1 | NC_012781_1_1973 or NC_012781_1_86 or NC_012781_1_946 | -
rxn00763_c0: Glycerol:NAD+ oxidoreductase | NAD + Glycerol ⇌ H+ + NADH + D-Glyceraldehyde | cytosol | 1.1.1.21 | NC_012781_1_1973 or NC_012781_1_2208 or NC_012781_1_3064 or NC_012781_1_86 or NC_012781_1_946 | -
rxn00985_c0: ATP:propanoate phosphotransferase | ATP + Propionate ⇌ ADP + Propionyl phosphate | cytosol | 2.7.2.15, 2.7.2.1 | NC_012781_1_1303 | -
rxn01530_c0: Retinol:NAD+ oxidoreductase | NAD + Retinol ⇌ H+ + NADH + Retinal | cytosol | 1.1.1.1 | NC_012781_1_1973 or NC_012781_1_86 or NC_012781_1_946 | -
rxn01608_c0: (R)-Mevalonate:NAD+ oxidoreductase | NADH + Mevaldate → NAD + Mevalonic acid | cytosol | 1.1.1.1 | NC_012781_1_1973 or NC_012781_1_86 or NC_012781_1_946 | -
rxn01710_c0: Propane-1,3-diol:NAD+ 1-oxidoreductase | H+ + NADH + Propanal ⇌ NAD + Optal | cytosol | 1.1.1.1 | NC_012781_1_1973 or NC_012781_1_86 or NC_012781_1_946 | -
rxn01902_c0: Phenylethylalcohol:NAD+ oxidoreductase | NAD + 2-phenylethanol ⇌ H+ + NADH + alpha-Tolualdehyde | cytosol | 1.1.1.1 | NC_012781_1_1973 or NC_012781_1_86 or NC_012781_1_946 | -
rxn02996_c0: 4-Hydroxyphenylethanol:NAD+ oxidoreductase | NAD + Tyrosol ⇌ H+ + NADH + 4-Hydroxyphenylacetaldehyde | cytosol | 1.1.1.1 | NC_012781_1_1973 or NC_012781_1_86 or NC_012781_1_946 | -
rxn03282_c0: rxn03282 | NAD + 5beta-Cholestane-3alpha,7alpha,26-triol ⇌ H+ + NADH + 3alpha,7alpha-Dihydroxy-5beta-cholestan-26-al | cytosol | 1.1.1.1 | NC_012781_1_1973 or NC_012781_1_86 or NC_012781_1_946 | -
rxn03333_c0: 3,4-Dihydroxyphenylethyleneglycol:NAD+ oxidoreductase | NAD + 3,4-Dihydroxyphenylethyleneglycol ⇌ H+ + NADH + 3,4-Dihydroxymandelaldehyde | cytosol | 1.1.1.1 | NC_012781_1_1973 or NC_012781_1_86 or NC_012781_1_946 | -
rxn03955_c0: 3-Methylbutanol:NAD(P) oxidoreductase | NAD + Isoamyl alcohol ⇌ H+ + NADH + 3-Methylbutanal | cytosol | 1.1.1.1 | NC_012781_1_1973 or NC_012781_1_86 or NC_012781_1_946 | -
rxn04726_c0: 1-hydroxymethylnaphthalene:NAD+ oxidoreductase | NAD + 1-Naphthalenemethanol ⇌ H+ + NADH + 1-Naphthaldehyde | cytosol | 1.1.1.1 | NC_012781_1_1973 or NC_012781_1_86 or NC_012781_1_946 | -
rxn04736_c0: (2-naphthyl)methanol:NAD+ oxidoreductase | NAD + (2-Naphthyl)methanol ⇌ H+ + NADH + 2-Naphthaldehyde | cytosol | 1.1.1.1 | NC_012781_1_1973 or NC_012781_1_86 or NC_012781_1_946 | -
rxn04908_c0: Trichloroethanol:NAD+ oxidoreductase | H+ + NADH + Chloral hydrate → H2O + NAD + Trichloroethanol | cytosol | 1.1.1.1 | NC_012781_1_1973 or NC_012781_1_86 or NC_012781_1_946 | -
rxn11809_c0: alcophosphamide:NAD+ oxidoreductase | H+ + NADH + Aldophosphamide ⇌ NAD + Alcophosphamide | cytosol | 1.1.1.1 | NC_012781_1_1973 or NC_012781_1_86 or NC_012781_1_946 | -
rxn11834_c0: 2-phenyl-1,3-propanediol monocarbamate:NAD+ oxidoreductase | NAD + 2-Phenyl-1,3-propanediol monocarbamate ⇌ H+ + NADH + 3-Carbamoyl-2-phenylpropionaldehyde | cytosol | 1.1.1.1 | NC_012781_1_1973 or NC_012781_1_86 or NC_012781_1_946 | -
rxn11838_c0: 4-hydroxy-5-phenyltetrahydro-1,3-oxazin-2-one:NAD+ oxidoreductase | NAD + 4-Hydroxy-5-phenyltetrahydro-1,3-oxazin-2-one ⇌ H+ + NADH + 5-Phenyl-1,3-oxazinane-2,4-dione | cytosol | 1.1.1.1 | NC_012781_1_1973 or NC_012781_1_86 or NC_012781_1_946 | -
rxn14054_c0: trans-3-Chloro-2-propene-1-ol:NAD+ oxidoreductase | NAD + trans-3-Chloro-2-propene-1-ol ⇌ H+ + NADH + 3-Chloroallyl aldehyde | cytosol | 1.1.1.1 | NC_012781_1_1973 or NC_012781_1_86 or NC_012781_1_946 | -
rxn14089_c0: cis-3-Chloro-2-propene-1-ol:NAD+ oxidoreductase | NAD + cis-3-Chloro-2-propene-1-ol ⇌ H+ + NADH + cis-3-Chloroallyl aldehyde | cytosol | 1.1.1.1 | NC_012781_1_1973 or NC_012781_1_86 or NC_012781_1_946 | -

Genes: NC_012781_1_1255, NC_012781_1_1303, NC_012781_1_1973, NC_012781_1_86, NC_012781_1_946, NC_012781_1_2208, NC_012781_1_3064